Metabolic pathways - Streptomyces liangshanensis (part 1 of 8)
KEGG pathway slia01100
Organism: Streptomyces liangshanensis (Prokaryotes > Bacteria > Actinomycetota > Streptomyces)
Genes are placed on KEGG's reference pathway by orthology. The organism may not use every step.
Class: Pathway map

## beta-Oxidation (module M00087, complete in this genome)
1) Palmitoyl-CoA <=> trans-Hexadec-2-enoyl-CoA. Palmitoyl-CoA + FAD <=> trans-Hexadec-2-enoyl-CoA + FADH2 (R01279, EC 1.3.3.6, 1.3.8.7, 1.3.8.8). Catalysed by acyl-CoA oxidase: HA039_14535; acyl-CoA dehydrogenase: HA039_27595; long-chain-acyl-CoA dehydrogenase: HA039_22800.
2) trans-Hexadec-2-enoyl-CoA <=> (S)-3-Hydroxyhexadecanoyl-CoA. (S)-3-Hydroxyhexadecanoyl-CoA <=> trans-Hexadec-2-enoyl-CoA + H2O (R04738, EC 4.2.1.17). Catalysed by enoyl-CoA hydratase: HA039_09820; 3-hydroxyacyl-CoA dehydrogenase / enoyl-CoA hydratase / 3-hydroxybutyryl-CoA epimerase: HA039_04450.
3) (S)-3-Hydroxyhexadecanoyl-CoA <=> 3-Oxopalmitoyl-CoA. (S)-3-Hydroxyhexadecanoyl-CoA + NAD+ <=> 3-Oxopalmitoyl-CoA + NADH + H+ (R04737, EC 1.1.1.35). Catalysed by 3-hydroxyacyl-CoA dehydrogenase / enoyl-CoA hydratase / 3-hydroxybutyryl-CoA epimerase: HA039_04450.
4) 3-Oxopalmitoyl-CoA <=> Tetradecanoyl-CoA + Acetyl-CoA. Tetradecanoyl-CoA + Acetyl-CoA <=> CoA + 3-Oxopalmitoyl-CoA (R03991, EC 2.3.1.16). Catalysed by acetyl-CoA acyltransferase: HA039_07000.
5) Tetradecanoyl-CoA <=> trans-Tetradec-2-enoyl-CoA. Tetradecanoyl-CoA + FAD <=> trans-Tetradec-2-enoyl-CoA + FADH2 (R03990, EC 1.3.3.6, 1.3.8.7, 1.3.8.8). Catalysed by acyl-CoA oxidase: HA039_14535; acyl-CoA dehydrogenase: HA039_27595; long-chain-acyl-CoA dehydrogenase: HA039_22800.
6) trans-Tetradec-2-enoyl-CoA <=> (S)-3-Hydroxytetradecanoyl-CoA. (S)-3-Hydroxytetradecanoyl-CoA <=> trans-Tetradec-2-enoyl-CoA + H2O (R04740, EC 4.2.1.17). Catalysed by enoyl-CoA hydratase: HA039_09820; 3-hydroxyacyl-CoA dehydrogenase / enoyl-CoA hydratase / 3-hydroxybutyryl-CoA epimerase: HA039_04450.
7) (S)-3-Hydroxytetradecanoyl-CoA <=> 3-Oxotetradecanoyl-CoA. (S)-3-Hydroxytetradecanoyl-CoA + NAD+ <=> 3-Oxotetradecanoyl-CoA + NADH (R04739, EC 1.1.1.35). Catalysed by 3-hydroxyacyl-CoA dehydrogenase / enoyl-CoA hydratase / 3-hydroxybutyryl-CoA epimerase: HA039_04450.
8) 3-Oxotetradecanoyl-CoA <=> Lauroyl-CoA + Acetyl-CoA. Lauroyl-CoA + Acetyl-CoA <=> CoA + 3-Oxotetradecanoyl-CoA (R03858, EC 2.3.1.16). Catalysed by acetyl-CoA acyltransferase: HA039_07000.
9) Lauroyl-CoA <=> 2-trans-Dodecenoyl-CoA. Lauroyl-CoA + FAD <=> 2-trans-Dodecenoyl-CoA + FADH2 (R03857, EC 1.3.3.6, 1.3.8.7, 1.3.8.8). Catalysed by acyl-CoA oxidase: HA039_14535; acyl-CoA dehydrogenase: HA039_27595; long-chain-acyl-CoA dehydrogenase: HA039_22800.
10) 2-trans-Dodecenoyl-CoA <=> (S)-3-Hydroxydodecanoyl-CoA. (S)-3-Hydroxydodecanoyl-CoA <=> 2-trans-Dodecenoyl-CoA + H2O (R04170, EC 4.2.1.17). Catalysed by enoyl-CoA hydratase: HA039_09820; 3-hydroxyacyl-CoA dehydrogenase / enoyl-CoA hydratase / 3-hydroxybutyryl-CoA epimerase: HA039_04450.
11) (S)-3-Hydroxydodecanoyl-CoA <=> 3-Oxododecanoyl-CoA. (S)-3-Hydroxydodecanoyl-CoA + NAD+ <=> 3-Oxododecanoyl-CoA + NADH + H+ (R04741, EC 1.1.1.35). Catalysed by 3-hydroxyacyl-CoA dehydrogenase / enoyl-CoA hydratase / 3-hydroxybutyryl-CoA epimerase: HA039_04450.
12) 3-Oxododecanoyl-CoA <=> Decanoyl-CoA + Acetyl-CoA. Decanoyl-CoA + Acetyl-CoA <=> CoA + 3-Oxododecanoyl-CoA (R04742, EC 2.3.1.16). Catalysed by acetyl-CoA acyltransferase: HA039_07000.
13) Decanoyl-CoA <=> trans-Dec-2-enoyl-CoA. Decanoyl-CoA + FAD <=> trans-Dec-2-enoyl-CoA + FADH2 (R04754, EC 1.3.3.6, 1.3.8.7, 1.3.8.8). Catalysed by acyl-CoA oxidase: HA039_14535; acyl-CoA dehydrogenase: HA039_27595; long-chain-acyl-CoA dehydrogenase: HA039_22800.
14) trans-Dec-2-enoyl-CoA <=> (S)-Hydroxydecanoyl-CoA. (S)-Hydroxydecanoyl-CoA <=> trans-Dec-2-enoyl-CoA + H2O (R04744, EC 4.2.1.17). Catalysed by enoyl-CoA hydratase: HA039_09820; 3-hydroxyacyl-CoA dehydrogenase / enoyl-CoA hydratase / 3-hydroxybutyryl-CoA epimerase: HA039_04450.
15) (S)-Hydroxydecanoyl-CoA <=> 3-Oxodecanoyl-CoA. Reaction R04743. No gene is listed for this step.
16) 3-Oxodecanoyl-CoA <=> Octanoyl-CoA + Acetyl-CoA. Octanoyl-CoA + Acetyl-CoA <=> CoA + 3-Oxodecanoyl-CoA (R03778, EC 2.3.1.16). Catalysed by acetyl-CoA acyltransferase: HA039_07000.
17) Octanoyl-CoA <=> trans-Oct-2-enoyl-CoA. Octanoyl-CoA + FAD <=> trans-Oct-2-enoyl-CoA + FADH2 (R03777, EC 1.3.3.6, 1.3.8.7, 1.3.8.8). Catalysed by acyl-CoA oxidase: HA039_14535; acyl-CoA dehydrogenase: HA039_27595; long-chain-acyl-CoA dehydrogenase: HA039_22800.
18) trans-Oct-2-enoyl-CoA <=> (S)-3-Hydroxyoctanoyl-CoA. (S)-3-Hydroxyoctanoyl-CoA <=> trans-Oct-2-enoyl-CoA + H2O (R04746, EC 4.2.1.17). Catalysed by enoyl-CoA hydratase: HA039_09820; 3-hydroxyacyl-CoA dehydrogenase / enoyl-CoA hydratase / 3-hydroxybutyryl-CoA epimerase: HA039_04450.
19) (S)-3-Hydroxyoctanoyl-CoA <=> 3-Oxooctanoyl-CoA. (S)-3-Hydroxyoctanoyl-CoA + NAD+ <=> 3-Oxooctanoyl-CoA + NADH + H+ (R04745, EC 1.1.1.35). Catalysed by 3-hydroxyacyl-CoA dehydrogenase / enoyl-CoA hydratase / 3-hydroxybutyryl-CoA epimerase: HA039_04450.
20) 3-Oxooctanoyl-CoA <=> Hexanoyl-CoA + Acetyl-CoA. Hexanoyl-CoA + Acetyl-CoA <=> CoA + 3-Oxooctanoyl-CoA (R04747, EC 2.3.1.16). Catalysed by acetyl-CoA acyltransferase: HA039_07000.
21) Hexanoyl-CoA <=> trans-Hex-2-enoyl-CoA. Hexanoyl-CoA + FAD <=> trans-Hex-2-enoyl-CoA + FADH2 (R04751, EC 1.3.3.6, 1.3.8.1, 1.3.8.7, 1.3.8.8). Catalysed by acyl-CoA oxidase: HA039_14535; butyryl-CoA dehydrogenase: HA039_09765; acyl-CoA dehydrogenase: HA039_27595; long-chain-acyl-CoA dehydrogenase: HA039_22800.
22) trans-Hex-2-enoyl-CoA <=> (S)-Hydroxyhexanoyl-CoA. (S)-Hydroxyhexanoyl-CoA <=> trans-Hex-2-enoyl-CoA + H2O (R04749, EC 4.2.1.17). Catalysed by enoyl-CoA hydratase: HA039_09820; 3-hydroxyacyl-CoA dehydrogenase / enoyl-CoA hydratase / 3-hydroxybutyryl-CoA epimerase: HA039_04450.
23) (S)-Hydroxyhexanoyl-CoA <=> 3-Oxohexanoyl-CoA. (S)-Hydroxyhexanoyl-CoA + NAD+ <=> 3-Oxohexanoyl-CoA + NADH + H+ (R04748, EC 1.1.1.35). Catalysed by 3-hydroxyacyl-CoA dehydrogenase / enoyl-CoA hydratase / 3-hydroxybutyryl-CoA epimerase: HA039_04450.
24) 3-Oxohexanoyl-CoA <=> Butanoyl-CoA + Acetyl-CoA. Acetyl-CoA + Butanoyl-CoA <=> CoA + 3-Oxohexanoyl-CoA (R01177, EC 2.3.1.16, 2.3.1.9). Catalysed by acetyl-CoA C-acetyltransferase: HA039_04455, HA039_10275, HA039_21220; acetyl-CoA acyltransferase: HA039_07000.
25) Butanoyl-CoA <=> Crotonoyl-CoA. Butanoyl-CoA + FAD <=> FADH2 + Crotonoyl-CoA (R01175, EC 1.3.3.6, 1.3.8.1, 1.3.8.7). Catalysed by acyl-CoA oxidase: HA039_14535; butyryl-CoA dehydrogenase: HA039_09765; acyl-CoA dehydrogenase: HA039_27595.
26) Crotonoyl-CoA <=> (S)-3-Hydroxybutanoyl-CoA. (S)-3-Hydroxybutanoyl-CoA <=> Crotonoyl-CoA + H2O (R03026, EC 4.2.1.17). Catalysed by enoyl-CoA hydratase: HA039_09820; 3-hydroxyacyl-CoA dehydrogenase / enoyl-CoA hydratase / 3-hydroxybutyryl-CoA epimerase: HA039_04450.
27) (S)-3-Hydroxybutanoyl-CoA <=> Acetoacetyl-CoA. (S)-3-Hydroxybutanoyl-CoA + NAD+ <=> Acetoacetyl-CoA + NADH + H+ (R01975, EC 1.1.1.35). Catalysed by 3-hydroxyacyl-CoA dehydrogenase / enoyl-CoA hydratase / 3-hydroxybutyryl-CoA epimerase: HA039_04450.
28) Acetoacetyl-CoA <=> Acetyl-CoA. 2 Acetyl-CoA <=> CoA + Acetoacetyl-CoA (R00238, EC 2.3.1.16, 2.3.1.9). Catalysed by acetyl-CoA C-acetyltransferase: HA039_04455, HA039_10275, HA039_21220; acetyl-CoA acyltransferase: HA039_07000.

## Citrate cycle (TCA cycle, Krebs cycle) (module M00009, complete in this genome)
1) Acetyl-CoA + Oxaloacetate <=> Citrate. Citrate + CoA <=> Acetyl-CoA + H2O + Oxaloacetate (R00351, EC 2.3.3.1). Catalysed by citrate synthase: HA039_19775, HA039_22885.
2) Citrate <=> Isocitrate. Citrate <=> cis-Aconitate + H2O (R01325, EC 4.2.1.3). Catalysed by aconitate hydratase: acnA (HA039_07080). Then: Isocitrate <=> cis-Aconitate + H2O (R01900, EC 4.2.1.3). Catalysed by aconitate hydratase: acnA. Alternatively: Citrate <=> Isocitrate (R01324, EC 4.2.1.3). Catalysed by aconitate hydratase: acnA.
3) Isocitrate <=> 2-Oxoglutarate. Isocitrate + NADP+ <=> Oxalosuccinate + NADPH + H+ (R01899, EC 1.1.1.42). Catalysed by isocitrate dehydrogenase: HA039_31210. Then: Oxalosuccinate <=> 2-Oxoglutarate + CO2 (R00268, EC 1.1.1.42). Catalysed by isocitrate dehydrogenase: HA039_31210. Alternatively: Isocitrate + NADP+ <=> 2-Oxoglutarate + CO2 + NADPH + H+ (R00267, EC 1.1.1.42). Catalysed by isocitrate dehydrogenase: HA039_31210.
4) 2-Oxoglutarate + Enzyme N6-(lipoyl)lysine => [Dihydrolipoyllysine-residue succinyltransferase] S-succinyldihydrolipoyllysine. 2-Oxoglutarate + Thiamin diphosphate <=> 3-Carboxy-1-hydroxypropyl-ThPP + CO2 (R00621, EC 1.2.4.2). Catalysed by multifunctional 2-oxoglutarate metabolism enzyme: HA039_10675. Then: 3-Carboxy-1-hydroxypropyl-ThPP + Enzyme N6-(lipoyl)lysine <=> [Dihydrolipoyllysine-residue succinyltransferase] S-succinyldihydrolipoyllysine + Thiamin diphosphate (R03316, EC 1.2.4.2). Catalysed by multifunctional 2-oxoglutarate metabolism enzyme: HA039_10675. Alternatively: 2-Oxoglutarate + Enzyme N6-(lipoyl)lysine <=> [Dihydrolipoyllysine-residue succinyltransferase] S-succinyldihydrolipoyllysine + CO2 (R01700, EC 1.2.4.2). Catalysed by multifunctional 2-oxoglutarate metabolism enzyme: HA039_10675.
5) [Dihydrolipoyllysine-residue succinyltransferase] S-succinyldihydrolipoyllysine => Succinyl-CoA + Enzyme N6-(dihydrolipoyl)lysine. Succinyl-CoA + Enzyme N6-(dihydrolipoyl)lysine <=> CoA + [Dihydrolipoyllysine-residue succinyltransferase] S-succinyldihydrolipoyllysine (R02570, EC 2.3.1.61). Catalysed by multifunctional 2-oxoglutarate metabolism enzyme: HA039_10675.
6) Enzyme N6-(dihydrolipoyl)lysine <=> Enzyme N6-(lipoyl)lysine. Enzyme N6-(dihydrolipoyl)lysine + NAD+ <=> Enzyme N6-(lipoyl)lysine + NADH + H+ (R07618, EC 1.8.1.4). Catalysed by dihydrolipoyl dehydrogenase: lpdA (HA039_25210), lpdA (HA039_30060).
Alternative to steps 4-5: 2-Oxoglutarate <=> Succinyl-CoA. 2 Reduced ferredoxin + Succinyl-CoA + CO2 + 2 H+ <=> 2 Oxidized ferredoxin + 2-Oxoglutarate + CoA (R01197, EC 1.2.7.11, 1.2.7.3). Catalysed by 2-oxoglutarate/2-oxoacid ferredoxin oxidoreductase subunit alpha: HA039_13725; 2-oxoglutarate/2-oxoacid ferredoxin oxidoreductase subunit beta: HA039_13730.
7) Succinyl-CoA <=> Succinate. ATP + Succinate + CoA <=> ADP + Orthophosphate + Succinyl-CoA (R00405, EC 6.2.1.5). Catalysed by succinyl-CoA synthetase alpha subunit: sucD (HA039_04900), sucD (HA039_12790); succinyl-CoA synthetase beta subunit: sucC (HA039_04905), sucC (HA039_12795).
8) Succinate <=> Fumarate. Quinone + Succinate <=> Hydroquinone + Fumarate (R02164, EC 1.3.5.1). Catalysed by succinate dehydrogenase flavoprotein subunit: HA039_01590, HA039_02940, HA039_12575; succinate dehydrogenase iron-sulfur subunit: HA039_01595, HA039_02935, HA039_12580; succinate dehydrogenase cytochrome b subunit: HA039_02945, sdhC (HA039_12565); succinate dehydrogenase membrane anchor subunit: HA039_12570.
9) Fumarate <=> (S)-Malate. (S)-Malate <=> Fumarate + H2O (R01082, EC 4.2.1.2). Catalysed by fumarate hydratase, class I: HA039_11665; fumarate hydratase, class II: HA039_11670.
10) (S)-Malate <=> Oxaloacetate. (S)-Malate + NAD+ <=> Oxaloacetate + NADH + H+ (R00342, EC 1.1.1.37). Catalysed by malate dehydrogenase: HA039_12745.

## Pentose phosphate pathway (Pentose phosphate cycle) (module M00004, complete in this genome)
1) beta-D-Glucose 6-phosphate <=> D-Glucono-1,5-lactone 6-phosphate. beta-D-Glucose 6-phosphate + NADP+ <=> D-Glucono-1,5-lactone 6-phosphate + NADPH + H+ (R02736, EC 1.1.1.363, 1.1.1.49). Catalysed by glucose-6-phosphate 1-dehydrogenase: HA039_26390, HA039_30855. Alternatively: beta-D-Glucose 6-phosphate + NAD+ <=> D-Glucono-1,5-lactone 6-phosphate + NADH + H+ (R10907, EC 1.1.1.363). Catalysed by glucose-6-phosphate 1-dehydrogenase: HA039_26390, HA039_30855.
2) D-Glucono-1,5-lactone 6-phosphate <=> 6-Phospho-D-gluconate. D-Glucono-1,5-lactone 6-phosphate + H2O <=> 6-Phospho-D-gluconate (R02035, EC 3.1.1.31). Catalysed by 6-phosphogluconolactonase: pgl (HA039_26380); 6-phosphogluconolactonase: HA039_06390.
3) 6-Phospho-D-gluconate <=> D-Ribulose 5-phosphate. 6-Phospho-D-gluconate + NADP+ <=> D-Ribulose 5-phosphate + CO2 + NADPH + H+ (R01528, EC 1.1.1.44). Catalysed by 6-phosphogluconate dehydrogenase: gndA (HA039_03210), gnd (HA039_17055). Alternatively: 6-Phospho-D-gluconate + NAD+ <=> D-Ribulose 5-phosphate + CO2 + NADH + H+ (R10221, EC 1.1.1.343). Catalysed by 6-phosphogluconate dehydrogenase: gndA, gnd.
4) D-Ribulose 5-phosphate <=> D-Xylulose 5-phosphate (R01529, EC 5.1.3.1). Catalysed by ribulose-phosphate 3-epimerase: rpe (HA039_28925).
5) From the product of step 3: D-Ribulose 5-phosphate <=> D-Ribose 5-phosphate. D-Ribose 5-phosphate <=> D-Ribulose 5-phosphate (R01056, EC 5.3.1.6). Catalysed by ribose 5-phosphate isomerase B: HA039_23305.
6) D-Ribose 5-phosphate + D-Xylulose 5-phosphate <=> Sedoheptulose 7-phosphate + D-Glyceraldehyde 3-phosphate. Sedoheptulose 7-phosphate + D-Glyceraldehyde 3-phosphate <=> D-Ribose 5-phosphate + D-Xylulose 5-phosphate (R01641, EC 2.2.1.1). Catalysed by transketolase: HA039_02015, HA039_04085, HA039_04090, HA039_26400.
7) Sedoheptulose 7-phosphate + D-Glyceraldehyde 3-phosphate <=> D-Erythrose 4-phosphate + D-Fructose 6-phosphate (R08575, EC 2.2.1.2). Catalysed by transaldolase: tal (HA039_26395).
8) D-Erythrose 4-phosphate + D-Xylulose 5-phosphate <=> D-Fructose 6-phosphate + D-Glyceraldehyde 3-phosphate. D-Fructose 6-phosphate + D-Glyceraldehyde 3-phosphate <=> D-Erythrose 4-phosphate + D-Xylulose 5-phosphate (R01067, EC 2.2.1.1). Catalysed by transketolase: HA039_02015, HA039_04085, HA039_04090, HA039_26400.
9) D-Fructose 6-phosphate <=> alpha-D-Glucose 6-phosphate. alpha-D-Glucose 6-phosphate <=> D-Fructose 6-phosphate (R13199, EC 5.3.1.9). Catalysed by glucose-6-phosphate isomerase: pgi (HA039_26365).
10) alpha-D-Glucose 6-phosphate <=> beta-D-Glucose 6-phosphate (R02739, EC 5.3.1.9). Catalysed by glucose-6-phosphate isomerase: pgi.

## Valine/isoleucine biosynthesis, pyruvate => valine / 2-oxobutanoate => isoleucine (module M00019, complete in this genome)
1) Pyruvate <=> (S)-2-Acetolactate. (S)-2-Acetolactate + CO2 <=> 2 Pyruvate (R00226, EC 2.2.1.6). Catalysed by acetolactate synthase I/II/III large subunit: HA039_02675, HA039_09455, HA039_22815; acetolactate synthase I/III small subunit: ilvN (HA039_02680), ilvN (HA039_09450).
2) (S)-2-Acetolactate <=> 3-Hydroxy-3-methyl-2-oxobutanoic acid (R05071, EC 1.1.1.86). Catalysed by ketol-acid reductoisomerase: HA039_00855, ilvC (HA039_02685), ilvC (HA039_09445).
3) 3-Hydroxy-3-methyl-2-oxobutanoic acid => (R)-2,3-Dihydroxy-3-methylbutanoate. (R)-2,3-Dihydroxy-3-methylbutanoate + NADP+ <=> 3-Hydroxy-3-methyl-2-oxobutanoic acid + NADPH + H+ (R04440, EC 1.1.1.86). Catalysed by ketol-acid reductoisomerase: HA039_00855, ilvC.
Alternative to steps 2-3: (S)-2-Acetolactate => (R)-2,3-Dihydroxy-3-methylbutanoate. (R)-2,3-Dihydroxy-3-methylbutanoate + NADP+ <=> (S)-2-Acetolactate + NADPH + H+ (R04439, EC 1.1.1.86). Catalysed by ketol-acid reductoisomerase: HA039_00855, ilvC.
4) (R)-2,3-Dihydroxy-3-methylbutanoate <=> 3-Methyl-2-oxobutanoic acid. (R)-2,3-Dihydroxy-3-methylbutanoate <=> 3-Methyl-2-oxobutanoic acid + H2O (R04441, EC 4.2.1.9). Catalysed by dihydroxy-acid dehydratase: ilvD (HA039_14480).
5) 3-Methyl-2-oxobutanoic acid <=> L-Valine. L-Valine + 2-Oxoglutarate <=> 3-Methyl-2-oxobutanoic acid + L-Glutamate (R01214, EC 2.6.1.42). Catalysed by branched-chain amino acid aminotransferase: HA039_09405, HA039_28540.
6) New starting compound: 2-Oxobutanoate <=> (S)-2-Aceto-2-hydroxybutanoate. Pyruvate + 2-Oxobutanoate <=> (S)-2-Aceto-2-hydroxybutanoate + CO2 (R08648, EC 2.2.1.6). Catalysed by acetolactate synthase I/II/III large subunit: HA039_02675, HA039_09455, HA039_22815; acetolactate synthase I/III small subunit: ilvN.
7) (S)-2-Aceto-2-hydroxybutanoate <=> (R)-3-Hydroxy-3-methyl-2-oxopentanoate (R05069, EC 1.1.1.86). Catalysed by ketol-acid reductoisomerase: HA039_00855, ilvC.
8) (R)-3-Hydroxy-3-methyl-2-oxopentanoate => (R)-2,3-Dihydroxy-3-methylpentanoate. (R)-2,3-Dihydroxy-3-methylpentanoate + NADP+ <=> (R)-3-Hydroxy-3-methyl-2-oxopentanoate + NADPH + H+ (R05068, EC 1.1.1.86). Catalysed by ketol-acid reductoisomerase: HA039_00855, ilvC.
9) (R)-2,3-Dihydroxy-3-methylpentanoate <=> (S)-3-Methyl-2-oxopentanoic acid. (R)-2,3-Dihydroxy-3-methylpentanoate <=> (S)-3-Methyl-2-oxopentanoic acid + H2O (R05070, EC 4.2.1.9). Catalysed by dihydroxy-acid dehydratase: ilvD.
10) (S)-3-Methyl-2-oxopentanoic acid <=> L-Isoleucine. L-Isoleucine + 2-Oxoglutarate <=> (S)-3-Methyl-2-oxopentanoic acid + L-Glutamate (R02199, EC 2.6.1.42). Catalysed by branched-chain amino acid aminotransferase: HA039_09405, HA039_28540.

## De novo purine biosynthesis, PRPP + glutamine => IMP (module M00048, complete in this genome)
1) 5-Phospho-alpha-D-ribose 1-diphosphate + L-Glutamine <=> 5-Phosphoribosylamine. 5-Phosphoribosylamine + Diphosphate + L-Glutamate <=> L-Glutamine + 5-Phospho-alpha-D-ribose 1-diphosphate + H2O (R01072, EC 2.4.2.14). Catalysed by amidophosphoribosyltransferase: HA039_18130.
2) 5-Phosphoribosylamine <=> 5'-Phosphoribosylglycinamide. ATP + 5-Phosphoribosylamine + Glycine <=> ADP + Orthophosphate + 5'-Phosphoribosylglycinamide (R04144, EC 6.3.4.13). Catalysed by phosphoribosylamine---glycine ligase: purD (HA039_18025).
3) 5'-Phosphoribosylglycinamide <=> 5'-Phosphoribosyl-N-formylglycinamide. 10-Formyltetrahydrofolate + 5'-Phosphoribosylglycinamide <=> Tetrahydrofolate + 5'-Phosphoribosyl-N-formylglycinamide (R04325, EC 2.1.2.2). Catalysed by phosphoribosylglycinamide formyltransferase 1: HA039_12770.
4) 5'-Phosphoribosyl-N-formylglycinamide <=> 2-(Formamido)-N1-(5'-phosphoribosyl)acetamidine. ATP + 5'-Phosphoribosyl-N-formylglycinamide + L-Glutamine + H2O <=> ADP + Orthophosphate + 2-(Formamido)-N1-(5'-phosphoribosyl)acetamidine + L-Glutamate (R04463, EC 6.3.5.3). Catalysed by phosphoribosylformylglycinamidine synthase subunit PurS: purS (HA039_18090); phosphoribosylformylglycinamidine synthase subunit PurQ / glutaminase: purQ (HA039_18095); phosphoribosylformylglycinamidine synthase subunit PurL: purL (HA039_18100).
5) 2-(Formamido)-N1-(5'-phosphoribosyl)acetamidine <=> Aminoimidazole ribotide. ATP + 2-(Formamido)-N1-(5'-phosphoribosyl)acetamidine <=> ADP + Orthophosphate + Aminoimidazole ribotide (R04208, EC 6.3.3.1). Catalysed by phosphoribosylformylglycinamidine cyclo-ligase: HA039_18135.
6) Aminoimidazole ribotide <=> 5-Carboxyamino-1-(5-phospho-D-ribosyl)imidazole. ATP + Aminoimidazole ribotide + HCO3- <=> ADP + Orthophosphate + 5-Carboxyamino-1-(5-phospho-D-ribosyl)imidazole (R07404, EC 6.3.4.18). Catalysed by 5-(carboxyamino)imidazole ribonucleotide synthase: HA039_21400.
7) 5-Carboxyamino-1-(5-phospho-D-ribosyl)imidazole <=> 1-(5-Phospho-D-ribosyl)-5-amino-4-imidazolecarboxylate (R07405, EC 5.4.99.18). Catalysed by 5-(carboxyamino)imidazole ribonucleotide mutase: purE (HA039_21405).
8) 1-(5-Phospho-D-ribosyl)-5-amino-4-imidazolecarboxylate <=> 1-(5'-Phosphoribosyl)-5-amino-4-(N-succinocarboxamide)-imidazole. ATP + 1-(5-Phospho-D-ribosyl)-5-amino-4-imidazolecarboxylate + L-Aspartate <=> ADP + Orthophosphate + 1-(5'-Phosphoribosyl)-5-amino-4-(N-succinocarboxamide)-imidazole (R04591, EC 6.3.2.6). Catalysed by phosphoribosylaminoimidazole-succinocarboxamide synthase: HA039_18045.
9) 1-(5'-Phosphoribosyl)-5-amino-4-(N-succinocarboxamide)-imidazole <=> 1-(5'-Phosphoribosyl)-5-amino-4-imidazolecarboxamide. 1-(5'-Phosphoribosyl)-5-amino-4-(N-succinocarboxamide)-imidazole <=> Fumarate + 1-(5'-Phosphoribosyl)-5-amino-4-imidazolecarboxamide (R04559, EC 4.3.2.2). Catalysed by adenylosuccinate lyase: HA039_29870.
10) 1-(5'-Phosphoribosyl)-5-amino-4-imidazolecarboxamide <=> 1-(5'-Phosphoribosyl)-5-formamido-4-imidazolecarboxamide. 10-Formyltetrahydrofolate + 1-(5'-Phosphoribosyl)-5-amino-4-imidazolecarboxamide <=> Tetrahydrofolate + 1-(5'-Phosphoribosyl)-5-formamido-4-imidazolecarboxamide (R04560, EC 2.1.2.3). Catalysed by phosphoribosylaminoimidazolecarboxamide formyltransferase / IMP cyclohydrolase: purH (HA039_12765).
11) 1-(5'-Phosphoribosyl)-5-formamido-4-imidazolecarboxamide <=> IMP. IMP + H2O <=> 1-(5'-Phosphoribosyl)-5-formamido-4-imidazolecarboxamide (R01127, EC 3.5.4.10). Catalysed by phosphoribosylaminoimidazolecarboxamide formyltransferase / IMP cyclohydrolase: purH.

## Glycolysis (Embden-Meyerhof pathway), glucose => pyruvate (module M00001, complete in this genome)
1) alpha-D-Glucose <=> alpha-D-Glucose 6-phosphate. ATP + alpha-D-Glucose <=> ADP + alpha-D-Glucose 6-phosphate (R01786, EC 2.7.1.2). Catalysed by glucokinase: HA039_06175, HA039_19325, HA039_25445, HA039_31445. Alternatively: Polyphosphate + alpha-D-Glucose <=> Polyphosphate + alpha-D-Glucose 6-phosphate (R02189, EC 2.7.1.63). Catalysed by polyphosphate glucokinase: HA039_11620.
2) alpha-D-Glucose 6-phosphate <=> D-Fructose 6-phosphate. Reaction R13199 (pgi), as in step 9 of module M00004.
3) D-Fructose 6-phosphate <=> D-Fructose 1,6-bisphosphate. ATP + D-Fructose 6-phosphate <=> ADP + D-Fructose 1,6-bisphosphate (R00756, EC 2.7.1.11). Catalysed by ATP-dependent phosphofructokinase / diphosphate-dependent phosphofructokinase: HA039_10050, HA039_30240.
4) D-Fructose 1,6-bisphosphate <=> Glycerone phosphate + D-Glyceraldehyde 3-phosphate (R01068, EC 4.1.2.13). Catalysed by fructose-bisphosphate aldolase, class II: fbaA (HA039_15665), HA039_19310.
5) Glycerone phosphate <=> D-Glyceraldehyde 3-phosphate. D-Glyceraldehyde 3-phosphate <=> Glycerone phosphate (R01015, EC 5.3.1.1). Catalysed by triosephosphate isomerase (TIM): HA039_26345.
6) D-Glyceraldehyde 3-phosphate <=> 3-Phospho-D-glyceroyl phosphate. D-Glyceraldehyde 3-phosphate + Orthophosphate + NAD+ <=> 3-Phospho-D-glyceroyl phosphate + NADH + H+ (R01061, EC 1.2.1.12). Catalysed by glyceraldehyde 3-phosphate dehydrogenase (phosphorylating): gap (HA039_03545), gap (HA039_26335).
7) 3-Phospho-D-glyceroyl phosphate <=> 3-Phospho-D-glycerate. ATP + 3-Phospho-D-glycerate <=> ADP + 3-Phospho-D-glyceroyl phosphate (R01512, EC 2.7.2.3). Catalysed by phosphoglycerate kinase: HA039_26340.
8) 3-Phospho-D-glycerate <=> 2-Phospho-D-glycerate. 2-Phospho-D-glycerate <=> 3-Phospho-D-glycerate (R01518, EC 5.4.2.11). Catalysed by 2,3-bisphosphoglycerate-dependent phosphoglycerate mutase: HA039_18970.
9) 2-Phospho-D-glycerate <=> Phosphoenolpyruvate. 2-Phospho-D-glycerate <=> Phosphoenolpyruvate + H2O (R00658, EC 4.2.1.11). Catalysed by enolase 1/2/3: eno (HA039_17555), eno (HA039_21160).
10) Phosphoenolpyruvate <=> Pyruvate. ATP + Pyruvate <=> ADP + Phosphoenolpyruvate (R00200, EC 2.7.1.40). Catalysed by pyruvate kinase: pyk (HA039_10065), pyk (HA039_26035).

## Histidine biosynthesis, PRPP => histidine (module M00026, complete in this genome)
1) 5-Phospho-alpha-D-ribose 1-diphosphate <=> 1-(5-Phospho-D-ribosyl)-ATP. 1-(5-Phospho-D-ribosyl)-ATP + Diphosphate <=> ATP + 5-Phospho-alpha-D-ribose 1-diphosphate (R01071, EC 2.4.2.17). Catalysed by ATP phosphoribosyltransferase: HA039_29010.
2) 1-(5-Phospho-D-ribosyl)-ATP <=> Phosphoribosyl-AMP. 1-(5-Phospho-D-ribosyl)-ATP + H2O <=> Phosphoribosyl-AMP + Diphosphate (R04035, EC 3.6.1.31). Catalysed by phosphoribosyl-ATP pyrophosphohydrolase: HA039_29005.
3) Phosphoribosyl-AMP <=> 5-(5-Phospho-D-ribosylaminoformimino)-1-(5-phosphoribosyl)-imidazole-4-carboxamide. Phosphoribosyl-AMP + H2O <=> 5-(5-Phospho-D-ribosylaminoformimino)-1-(5-phosphoribosyl)-imidazole-4-carboxamide (R04037, EC 3.5.4.19). Catalysed by phosphoribosyl-AMP cyclohydrolase: hisI (HA039_25840).
4) 5-(5-Phospho-D-ribosylaminoformimino)-1-(5-phosphoribosyl)-imidazole-4-carboxamide <=> N-(5'-Phospho-D-1'-ribulosylformimino)-5-amino-1-(5''-phospho-D-ribosyl)-4-imidazolecarboxamide (R04640, EC 5.3.1.16). Catalysed by phosphoribosyl isomerase A: priA (HA039_25810).
5) N-(5'-Phospho-D-1'-ribulosylformimino)-5-amino-1-(5''-phospho-D-ribosyl)-4-imidazolecarboxamide <=> D-erythro-1-(Imidazol-4-yl)glycerol 3-phosphate. N-(5'-Phospho-D-1'-ribulosylformimino)-5-amino-1-(5''-phospho-D-ribosyl)-4-imidazolecarboxamide + L-Glutamine <=> D-erythro-1-(Imidazol-4-yl)glycerol 3-phosphate + 1-(5'-Phosphoribosyl)-5-amino-4-imidazolecarboxamide + L-Glutamate (R04558, EC 4.3.2.10). Catalysed by imidazole glycerol-phosphate synthase subunit HisF: hisF (HA039_25820); imidazole glycerol-phosphate synthase subunit HisH: hisH (HA039_25805).
6) D-erythro-1-(Imidazol-4-yl)glycerol 3-phosphate <=> 3-(Imidazol-4-yl)-2-oxopropyl phosphate. D-erythro-1-(Imidazol-4-yl)glycerol 3-phosphate <=> 3-(Imidazol-4-yl)-2-oxopropyl phosphate + H2O (R03457, EC 4.2.1.19). Catalysed by imidazoleglycerol-phosphate dehydratase: hisB (HA039_25795).
7) 3-(Imidazol-4-yl)-2-oxopropyl phosphate <=> L-Histidinol phosphate. L-Histidinol phosphate + 2-Oxoglutarate <=> 3-(Imidazol-4-yl)-2-oxopropyl phosphate + L-Glutamate (R03243, EC 2.6.1.9). Catalysed by histidinol-phosphate aminotransferase: hisC (HA039_17340), HA039_25790, HA039_26660.
8) L-Histidinol phosphate <=> L-Histidinol. L-Histidinol phosphate + H2O <=> L-Histidinol + Orthophosphate (R03013, EC 3.1.3.15). Catalysed by histidinol-phosphatase: hisN (HA039_10965).
9) L-Histidinol <=> L-Histidinal. L-Histidinol + NAD+ <=> L-Histidinal + NADH + H+ (R03012, EC 1.1.1.23). Catalysed by histidinol dehydrogenase: hisD (HA039_25785).
10) L-Histidinal <=> L-Histidine. L-Histidinal + H2O + NAD+ <=> L-Histidine + NADH + H+ (R01163, EC 1.1.1.23). Catalysed by histidinol dehydrogenase: hisD.

## Lysine biosynthesis, succinyl-DAP pathway, aspartate => lysine (module M00016, complete in this genome)
1) L-Aspartate <=> 4-Phospho-L-aspartate. ATP + L-Aspartate <=> ADP + 4-Phospho-L-aspartate (R00480, EC 2.7.2.4). Catalysed by aspartate kinase: HA039_15370.
2) 4-Phospho-L-aspartate <=> L-Aspartate 4-semialdehyde. L-Aspartate 4-semialdehyde + Orthophosphate + NADP+ <=> 4-Phospho-L-aspartate + NADPH + H+ (R02291, EC 1.2.1.11). Catalysed by aspartate-semialdehyde dehydrogenase: HA039_15365, HA039_23255.
3) L-Aspartate 4-semialdehyde <=> (2S,4S)-4-Hydroxy-2,3,4,5-tetrahydrodipicolinate. L-Aspartate 4-semialdehyde + Pyruvate <=> (2S,4S)-4-Hydroxy-2,3,4,5-tetrahydrodipicolinate + H2O (R10147, EC 4.3.3.7). Catalysed by 4-hydroxy-tetrahydrodipicolinate synthase: HA039_04605, dapA (HA039_08550), dapA (HA039_26495).
4) (2S,4S)-4-Hydroxy-2,3,4,5-tetrahydrodipicolinate <=> 2,3,4,5-Tetrahydrodipicolinate. 2,3,4,5-Tetrahydrodipicolinate + NAD+ + H2O <=> (2S,4S)-4-Hydroxy-2,3,4,5-tetrahydrodipicolinate + NADH + H+ (R04198, EC 1.17.1.8). Catalysed by 4-hydroxy-tetrahydrodipicolinate reductase: HA039_08575. Alternatively: 2,3,4,5-Tetrahydrodipicolinate + NADP+ + H2O <=> (2S,4S)-4-Hydroxy-2,3,4,5-tetrahydrodipicolinate + NADPH + H+ (R04199, EC 1.17.1.8). Catalysed by 4-hydroxy-tetrahydrodipicolinate reductase: HA039_08575.
5) 2,3,4,5-Tetrahydrodipicolinate <=> N-Succinyl-2-L-amino-6-oxoheptanedioate. Succinyl-CoA + 2,3,4,5-Tetrahydrodipicolinate + H2O <=> CoA + N-Succinyl-2-L-amino-6-oxoheptanedioate (R04365, EC 2.3.1.117). Catalysed by 2,3,4,5-tetrahydropyridine-2,6-dicarboxylate N-succinyltransferase: dapD (HA039_26490).
6) N-Succinyl-2-L-amino-6-oxoheptanedioate <=> N-Succinyl-LL-2,6-diaminoheptanedioate. N-Succinyl-LL-2,6-diaminoheptanedioate + 2-Oxoglutarate <=> N-Succinyl-2-L-amino-6-oxoheptanedioate + L-Glutamate (R04475, EC 2.6.1.17). Catalysed by acetylornithine/N-succinyldiaminopimelate aminotransferase: HA039_28355; N-succinyldiaminopimelate aminotransferase: HA039_15700.
7) N-Succinyl-LL-2,6-diaminoheptanedioate <=> LL-2,6-Diaminoheptanedioate. N-Succinyl-LL-2,6-diaminoheptanedioate + H2O <=> Succinate + LL-2,6-Diaminoheptanedioate (R02734, EC 3.5.1.18). Catalysed by succinyl-diaminopimelate desuccinylase: HA039_11350.
8) LL-2,6-Diaminoheptanedioate <=> meso-2,6-Diaminoheptanedioate (R02735, EC 5.1.1.7). Catalysed by diaminopimelate epimerase: HA039_08290.
9) meso-2,6-Diaminoheptanedioate <=> L-Lysine. meso-2,6-Diaminoheptanedioate <=> L-Lysine + CO2 (R00451, EC 4.1.1.20). Catalysed by diaminopimelate decarboxylase: lysA (HA039_06370), lysA (HA039_10495), HA039_21300.

## Methionine biosynthesis, aspartate => homoserine => methionine (module M00017, complete in this genome)
1) L-Aspartate <=> 4-Phospho-L-aspartate. Reaction R00480 (HA039_15370), as in step 1 of module M00016.
2) 4-Phospho-L-aspartate <=> L-Aspartate 4-semialdehyde. Reaction R02291 (HA039_15365, HA039_23255), as in step 2 of module M00016.
3) L-Aspartate 4-semialdehyde <=> L-Homoserine. L-Homoserine + NAD+ <=> L-Aspartate 4-semialdehyde + NADH + H+ (R01773, EC 1.1.1.3). Catalysed by homoserine dehydrogenase: HA039_10490. Alternatively: L-Homoserine + NADP+ <=> L-Aspartate 4-semialdehyde + NADPH + H+ (R01775, EC 1.1.1.3). Catalysed by homoserine dehydrogenase: HA039_10490.
4) L-Homoserine <=> O-Succinyl-L-homoserine. Succinyl-CoA + L-Homoserine <=> CoA + O-Succinyl-L-homoserine (R01777, EC 2.3.1.46). Catalysed by homoserine O-acetyltransferase/O-succinyltransferase: HA039_02445, HA039_30435.
5) O-Succinyl-L-homoserine <=> L-Cystathionine. O-Succinyl-L-homoserine + L-Cysteine <=> L-Cystathionine + Succinate (R03260, EC 2.5.1.48). Catalysed by cystathionine gamma-synthase: HA039_12135.
6) From the product of step 3: L-Homoserine <=> O-Phospho-L-homoserine. ATP + L-Homoserine <=> ADP + O-Phospho-L-homoserine (R01771, EC 2.7.1.39). Catalysed by homoserine kinase: HA039_10480.
7) O-Phospho-L-homoserine <=> L-Cystathionine. Reaction R13363. No gene is listed for this step.
8) L-Cystathionine <=> L-Homocysteine. L-Cystathionine + H2O <=> L-Homocysteine + Ammonia + Pyruvate (R01286, EC 4.4.1.13). Catalysed by cysteine-S-conjugate beta-lyase: HA039_15660.
9) L-Homocysteine <=> L-Methionine. 5-Methyltetrahydrofolate + L-Homocysteine <=> Tetrahydrofolate + L-Methionine (R00946, EC 2.1.1.13). Catalysed by 5-methyltetrahydrofolate--homocysteine methyltransferase: metH (HA039_27860). Alternatively: 5-Methyltetrahydropteroyltri-L-glutamate + L-Homocysteine <=> Tetrahydropteroyltri-L-glutamate + L-Methionine (R04405, EC 2.1.1.14). Catalysed by 5-methyltetrahydropteroyltriglutamate--homocysteine methyltransferase: metE (HA039_01320).

## Heme biosynthesis, plants and bacteria, glutamate => heme (module M00121, complete in this genome)
1) L-Glutamate <=> L-Glutamyl-tRNA(Glu). tRNA(Glu) + L-Glutamate + ATP <=> L-Glutamyl-tRNA(Glu) + Diphosphate + AMP (R05578, EC 6.1.1.17). Catalysed by glutamyl-tRNA synthetase: HA039_09290.
2) L-Glutamyl-tRNA(Glu) <=> (S)-4-Amino-5-oxopentanoate. L-Glutamyl-tRNA(Glu) + NADPH + H+ <=> (S)-4-Amino-5-oxopentanoate + tRNA(Glu) + NADP+ (R04109, EC 1.2.1.70). Catalysed by glutamyl-tRNA reductase: HA039_14335.
3) (S)-4-Amino-5-oxopentanoate <=> 5-Aminolevulinate. 5-Aminolevulinate <=> (S)-4-Amino-5-oxopentanoate (R02272, EC 5.4.3.8). Catalysed by glutamate-1-semialdehyde 2,1-aminomutase: hemL (HA039_14120), HA039_21005.
4) 5-Aminolevulinate <=> Porphobilinogen. 2 5-Aminolevulinate <=> Porphobilinogen + 2 H2O (R00036, EC 4.2.1.24). Catalysed by porphobilinogen synthase: hemB (HA039_14320).
5) Porphobilinogen <=> Hydroxymethylbilane. 4 Porphobilinogen + H2O <=> Hydroxymethylbilane + 4 Ammonia (R00084, EC 2.5.1.61). Catalysed by hydroxymethylbilane synthase: hemC (HA039_14330), hemC (HA039_31780).
6) Hydroxymethylbilane <=> Uroporphyrinogen III. Hydroxymethylbilane <=> Uroporphyrinogen III + H2O (R03165, EC 4.2.1.75). Catalysed by uroporphyrinogen-III synthase: HA039_21890; uroporphyrinogen III methyltransferase / synthase: HA039_14325.
7) Uroporphyrinogen III <=> Coproporphyrinogen III. Uroporphyrinogen III <=> Coproporphyrinogen III + 4 CO2 (R03197, EC 4.1.1.37). Catalysed by uroporphyrinogen decarboxylase: hemE (HA039_06980).
8) Coproporphyrinogen III <=> Protoporphyrinogen IX. Coproporphyrinogen III + 2 S-Adenosyl-L-methionine <=> Protoporphyrinogen IX + 2 CO2 + 2 L-Methionine + 2 5'-Deoxyadenosine (R06895, EC 1.3.98.3). Catalysed by oxygen-independent coproporphyrinogen III oxidase: HA039_04235.
9) Protoporphyrinogen IX <=> Protoporphyrin. Protoporphyrinogen IX + 3 Oxygen <=> Protoporphyrin + 3 Hydrogen peroxide (R03222, EC 1.3.3.4). Catalysed by protoporphyrinogen/coproporphyrinogen III oxidase: hemG (HA039_06965).
10) Protoporphyrin <=> Heme. Protoporphyrin + Fe2+ <=> Heme + 2 H+ (R00310, EC 4.98.1.1). Catalysed by protoporphyrin/coproporphyrin ferrochelatase: HA039_07925.

## Riboflavin biosynthesis, plants and bacteria, GTP => riboflavin/FMN/FAD (module M00125, complete in this genome)
1) GTP <=> 2,5-Diamino-6-(5-phospho-D-ribosylamino)pyrimidin-4(3H)-one. GTP + 4 H2O <=> Formate + 2,5-Diamino-6-(5-phospho-D-ribosylamino)pyrimidin-4(3H)-one + 2 Orthophosphate (R00425, EC 3.5.4.25). Catalysed by GTP cyclohydrolase II: ribA (HA039_16300); 3,4-dihydroxy 2-butanone 4-phosphate synthase / GTP cyclohydrolase II: ribA (HA039_16300), HA039_28995.
2) 2,5-Diamino-6-(5-phospho-D-ribosylamino)pyrimidin-4(3H)-one <=> 5-Amino-6-(5'-phosphoribosylamino)uracil. 2,5-Diamino-6-(5-phospho-D-ribosylamino)pyrimidin-4(3H)-one + H2O <=> 5-Amino-6-(5'-phosphoribosylamino)uracil + Ammonia (R03459, EC 3.5.4.26). Catalysed by diaminohydroxyphosphoribosylaminopyrimidine deaminase / 5-amino-6-(5-phosphoribosylamino)uracil reductase: HA039_16290, ribD (HA039_28980).
3) 5-Amino-6-(5'-phosphoribosylamino)uracil <=> 5-Amino-6-(5'-phospho-D-ribitylamino)uracil. 5-Amino-6-(5'-phospho-D-ribitylamino)uracil + NADP+ <=> 5-Amino-6-(5'-phosphoribosylamino)uracil + NADPH + H+ (R03458, EC 1.1.1.193). Catalysed by diaminohydroxyphosphoribosylaminopyrimidine deaminase / 5-amino-6-(5-phosphoribosylamino)uracil reductase: HA039_16290, ribD.
4) 5-Amino-6-(5'-phospho-D-ribitylamino)uracil <=> 5-Amino-6-(1-D-ribitylamino)uracil. 5-Amino-6-(5'-phospho-D-ribitylamino)uracil + H2O <=> 5-Amino-6-(1-D-ribitylamino)uracil + Orthophosphate (R07280, EC 3.1.3.104). Catalysed by FMN hydrolase / 5-amino-6-(5-phospho-D-ribitylamino)uracil phosphatase: HA039_18255.
